iMK_draft05 (jdtibochab/sensitivityAnalysis): Transport, peroxisome
Organism: an organism or community that the file does not name
20 reactions and 4 genes.
The model file names no subsystems; reactions are grouped by the subsystem or pathway that their identifiers have in BiGG, VMH, KEGG or MetaCyc, so a group may be only a fragment of its pathway.

1. Mitochondrial Carrier (MC) TCDB:2.A.29.20.1 (r0812)
   AMP C10H12N5O7P [peroxisome/glyoxysome] + ATP C10H12N5O13P3 [cytosol] -> AMP C10H12N5O7P [cytosol] + ATP C10H12N5O13P3 [peroxisome/glyoxysome]
   Genes: CylT008797-RA
   Note: Reaction included by getModelFromHomology

2. Acetyl-CoA/AMP antiporter: cytosol to peroxisome (ACCOAt_x)
   AMP C10H12N5O7P [peroxisome/glyoxysome] + Acetyl-CoA [cytosol] -> AMP C10H12N5O7P [cytosol] + Acetyl-CoA [peroxisome/glyoxysome]
   Genes: CylT010080-RA
   Note: Reaction included by getModelFromHomology

3. FAD/AMP antiporter: cytosol to peroxisome (FADt_x)
   AMP C10H12N5O7P [peroxisome/glyoxysome] + Flavin adenine dinucleotide oxidized [cytosol] -> AMP C10H12N5O7P [cytosol] + Flavin adenine dinucleotide oxidized [peroxisome/glyoxysome]
   Genes: CylT010080-RA
   Note: Reaction included by getModelFromHomology

4. Phosphoenolpyruvate: Pi antiporter, vacuole(peroxisome) (PPTPt_x)
   Phosphoenolpyruvate [cytosol] + Phosphate [peroxisome/glyoxysome] <-> Phosphate [cytosol] + Phosphoenolpyruvate [peroxisome/glyoxysome]
   Genes: PHATRDRAFT_40492

5. O-succinylbenzoate transport from plastid to peroxisome (SUCBZt_x)
   O-Succinylbenzoate [chloroplast] <-> O-Succinylbenzoate [peroxisome/glyoxysome]

6. Glycolate transport, glyoxysome (GLYCLTtp)
   Glycolate [cytosol] -> Glycolate C2H3O3 [peroxisome/glyoxysome]
   Genes: PHATRDRAFT_31436

7. Transport reaction for malate (MAL_Ltx)
   L-Malate [peroxisome/glyoxysome] <-> L-Malate [cytosol]
   Genes: PHATRDRAFT_31436

8. Isocitrate shuttle (ICITt_x)
   Isocitrate [peroxisome/glyoxysome] <-> Isocitrate [cytosol]
   Genes: PHATRDRAFT_31436

9. O2 transport glycosome (O2tp)
   O2 [cytosol] <-> O2 [peroxisome/glyoxysome]

10. H2O transport  peroxisomal (H2Otp)
   H2O [cytosol] <-> H2O [peroxisome/glyoxysome]

11. AMP transporter, peroxisome (AMPtp)
   AMP C10H12N5O7P [cytosol] <-> AMP C10H12N5O7P [peroxisome/glyoxysome]
   Genes: PHATRDRAFT_31436

12. Phosphate peroxisomal transport via proton symport (PIt2p)
   H+ [cytosol] + Phosphate [cytosol] <-> H+ [peroxisome/glyoxysome] + Phosphate [peroxisome/glyoxysome]
   Genes: PHATRDRAFT_31436

13. H transporter, peroxisome (Htx)
   H+ [cytosol] <-> H+ [peroxisome/glyoxysome]

14. NADP transport, glyoxysome (NADPtxu)
   Nicotinamide adenine dinucleotide phosphate [peroxisome/glyoxysome] -> Nicotinamide adenine dinucleotide phosphate [cytosol]

15. Nad transport, glycosomal (NADtx)
   Nicotinamide adenine dinucleotide [peroxisome/glyoxysome] -> Nicotinamide adenine dinucleotide [cytosol]

16. Succinate transporter, peroxisome (SUCCtp)
   Succinate [cytosol] -> Succinate [peroxisome/glyoxysome]
   Genes: PHATRDRAFT_31436

17. Glyoxylate transport  peroxisomal (GLXtp)
   Glyoxylate [cytosol] -> Glyoxylate [peroxisome/glyoxysome]
   Genes: PHATRDRAFT_31436

18. CO2 peroxisomal transport (CO2tp)
   CO2 [cytosol] <-> CO2 [peroxisome/glyoxysome]

19. Pyruvate transport out of peroxisome into the cytosol (PYRt_x)
   Pyruvate [peroxisome/glyoxysome] -> Pyruvate [cytosol]
   Genes: PHATRDRAFT_31436

20. Carnitine transport into peroxsiome (CRNtp)
   L-Carnitine [cytosol] -> L-Carnitine [peroxisome/glyoxysome]

Genes: CylT008797-RA, CylT010080-RA, PHATRDRAFT_40492, PHATRDRAFT_31436